A KEGG organism pathway
Organism: Bartonella sp. 1-1C (Prokaryotes > Bacteria > Alphaproteobacteria > Bartonella)
Projected from a reference pathway through KEGG orthologs, so not all of it need apply to this organism.

## Reaction sequence 1
(1) L-Aspartate => 4-Phospho-L-aspartate. ATP + L-Aspartate <=> ADP + 4-Phospho-L-aspartate (R00480, EC 2.7.2.4). Catalysed by aspartate kinase: B11Cv2_002330.
(2) 4-Phospho-L-aspartate => L-Aspartate 4-semialdehyde. L-Aspartate 4-semialdehyde + Orthophosphate + NADP+ <=> 4-Phospho-L-aspartate + NADPH + H+ (R02291, EC 1.2.1.11). Catalysed by aspartate-semialdehyde dehydrogenase: B11Cv2_008340.
(3) L-Aspartate 4-semialdehyde => (2S,4S)-4-Hydroxy-2,3,4,5-tetrahydrodipicolinate. L-Aspartate 4-semialdehyde + Pyruvate <=> (2S,4S)-4-Hydroxy-2,3,4,5-tetrahydrodipicolinate + H2O (R10147, EC 4.3.3.7). Catalysed by 4-hydroxy-tetrahydrodipicolinate synthase: B11Cv2_008260.
(4) (2S,4S)-4-Hydroxy-2,3,4,5-tetrahydrodipicolinate => 2,3,4,5-Tetrahydrodipicolinate. 2,3,4,5-Tetrahydrodipicolinate + NAD+ + H2O <=> (2S,4S)-4-Hydroxy-2,3,4,5-tetrahydrodipicolinate + NADH + H+ (R04198, EC 1.17.1.8). Catalysed by 4-hydroxy-tetrahydrodipicolinate reductase: B11Cv2_010560. Alternatively: 2,3,4,5-Tetrahydrodipicolinate + NADP+ + H2O <=> (2S,4S)-4-Hydroxy-2,3,4,5-tetrahydrodipicolinate + NADPH + H+ (R04199, EC 1.17.1.8). Catalysed by 4-hydroxy-tetrahydrodipicolinate reductase: B11Cv2_010560.
(5) 2,3,4,5-Tetrahydrodipicolinate => N-Succinyl-2-L-amino-6-oxoheptanedioate. Succinyl-CoA + 2,3,4,5-Tetrahydrodipicolinate + H2O <=> CoA + N-Succinyl-2-L-amino-6-oxoheptanedioate (R04365, EC 2.3.1.117). Catalysed by 2,3,4,5-tetrahydropyridine-2,6-dicarboxylate N-succinyltransferase: B11Cv2_013720.
(6) N-Succinyl-2-L-amino-6-oxoheptanedioate => N-Succinyl-LL-2,6-diaminoheptanedioate. N-Succinyl-LL-2,6-diaminoheptanedioate + 2-Oxoglutarate <=> N-Succinyl-2-L-amino-6-oxoheptanedioate + L-Glutamate (R04475, EC 2.6.1.17). Catalysed by acetylornithine/N-succinyldiaminopimelate aminotransferase: B11Cv2_014060.
(7) N-Succinyl-LL-2,6-diaminoheptanedioate => LL-2,6-Diaminoheptanedioate. N-Succinyl-LL-2,6-diaminoheptanedioate + H2O <=> Succinate + LL-2,6-Diaminoheptanedioate (R02734, EC 3.5.1.18). Catalysed by succinyl-diaminopimelate desuccinylase: B11Cv2_013490.
(8) LL-2,6-Diaminoheptanedioate <=> meso-2,6-Diaminoheptanedioate (R02735, EC 5.1.1.7). Catalysed by diaminopimelate epimerase: B11Cv2_012950.
(9) meso-2,6-Diaminoheptanedioate => L-Lysine. meso-2,6-Diaminoheptanedioate <=> L-Lysine + CO2 (R00451, EC 4.1.1.20). Catalysed by diaminopimelate decarboxylase: B11Cv2_012580.

## Reaction sequence 2
(1) L-Glutamate => N-Acetyl-L-glutamate. Acetyl-CoA + L-Glutamate <=> CoA + N-Acetyl-L-glutamate (R00259, EC 2.3.1.1). Catalysed by glutamate N-acetyltransferase / amino-acid N-acetyltransferase: B11Cv2_002200.
(2) N-Acetyl-L-glutamate => N-Acetyl-L-glutamate 5-phosphate. ATP + N-Acetyl-L-glutamate <=> ADP + N-Acetyl-L-glutamate 5-phosphate (R02649, EC 2.7.2.8). Catalysed by acetylglutamate kinase: B11Cv2_013590.
(3) N-Acetyl-L-glutamate 5-phosphate => N-Acetyl-L-glutamate 5-semialdehyde. N-Acetyl-L-glutamate 5-semialdehyde + Orthophosphate + NADP+ <=> N-Acetyl-L-glutamate 5-phosphate + NADPH + H+ (R03443, EC 1.2.1.38). Catalysed by N-acetyl-gamma-glutamyl-phosphate reductase: B11Cv2_005250.
(4) N-Acetyl-L-glutamate 5-semialdehyde => N-Acetylornithine. N-Acetylornithine + 2-Oxoglutarate <=> N-Acetyl-L-glutamate 5-semialdehyde + L-Glutamate (R02283, EC 2.6.1.11). Catalysed by acetylornithine/N-succinyldiaminopimelate aminotransferase: B11Cv2_014060.
(5) N-Acetylornithine => L-Ornithine. N-Acetylornithine + L-Glutamate <=> L-Ornithine + N-Acetyl-L-glutamate (R02282, EC 2.3.1.35). Catalysed by glutamate N-acetyltransferase / amino-acid N-acetyltransferase: B11Cv2_002200.

## Reaction sequence 3
(1) D-Fructose 6-phosphate + D-Glyceraldehyde 3-phosphate <=> D-Erythrose 4-phosphate + D-Xylulose 5-phosphate (R01067, EC 2.2.1.1). Catalysed by transketolase: B11Cv2_011770.
(2) D-Erythrose 4-phosphate + D-Fructose 6-phosphate <=> Sedoheptulose 7-phosphate + D-Glyceraldehyde 3-phosphate. Sedoheptulose 7-phosphate + D-Glyceraldehyde 3-phosphate <=> D-Erythrose 4-phosphate + D-Fructose 6-phosphate (R08575, EC 2.2.1.2). Catalysed by transaldolase: B11Cv2_012040.
(3) Sedoheptulose 7-phosphate + D-Glyceraldehyde 3-phosphate <=> D-Ribose 5-phosphate + D-Xylulose 5-phosphate (R01641, EC 2.2.1.1). Catalysed by transketolase: B11Cv2_011770.
(4) D-Xylulose 5-phosphate <=> D-Ribulose 5-phosphate. D-Ribulose 5-phosphate <=> D-Xylulose 5-phosphate (R01529, EC 5.1.3.1). Catalysed by ribulose-phosphate 3-epimerase: B11Cv2_006600.
(5) D-Ribulose 5-phosphate <=> D-Ribose 5-phosphate. D-Ribose 5-phosphate <=> D-Ribulose 5-phosphate (R01056, EC 5.3.1.6). Catalysed by ribose 5-phosphate isomerase A: B11Cv2_004930.

## Reaction sequence 4
(1) Oxaloacetate + Acetyl-CoA => Citrate. Citrate + CoA <=> Acetyl-CoA + H2O + Oxaloacetate (R00351, EC 2.3.3.1). Catalysed by citrate synthase: B11Cv2_004890.
(2) Citrate => Isocitrate. Citrate <=> cis-Aconitate + H2O (R01325, EC 4.2.1.3). Catalysed by aconitate hydratase: B11Cv2_014120. Then: Isocitrate <=> cis-Aconitate + H2O (R01900, EC 4.2.1.3). Catalysed by aconitate hydratase: B11Cv2_014120. Alternatively: Citrate <=> Isocitrate (R01324, EC 4.2.1.3). Catalysed by aconitate hydratase: B11Cv2_014120.
(3) Isocitrate => 2-Oxoglutarate. Isocitrate + NADP+ <=> Oxalosuccinate + NADPH + H+ (R01899, EC 1.1.1.42). Catalysed by isocitrate dehydrogenase: B11Cv2_006970. Then: Oxalosuccinate <=> 2-Oxoglutarate + CO2 (R00268, EC 1.1.1.42). Catalysed by isocitrate dehydrogenase: B11Cv2_006970. Alternatively: Isocitrate + NADP+ <=> 2-Oxoglutarate + CO2 + NADPH + H+ (R00267, EC 1.1.1.42). Catalysed by isocitrate dehydrogenase: B11Cv2_006970.

## Reaction sequence 5
(1) L-Glutamate => L-Glutamyl 5-phosphate. ATP + L-Glutamate <=> ADP + L-Glutamyl 5-phosphate (R00239, EC 2.7.2.11). Catalysed by glutamate 5-kinase: B11Cv2_001760.
(2) L-Glutamyl 5-phosphate => L-Glutamate 5-semialdehyde. L-Glutamate 5-semialdehyde + Orthophosphate + NADP+ <=> L-Glutamyl 5-phosphate + NADPH + H+ (R03313, EC 1.2.1.41). Catalysed by glutamate-5-semialdehyde dehydrogenase: B11Cv2_001770.
(3) L-Glutamate 5-semialdehyde => (S)-1-Pyrroline-5-carboxylate. L-Glutamate 5-semialdehyde <=> (S)-1-Pyrroline-5-carboxylate + H2O (R03314). Non-enzymatic.
(4) (S)-1-Pyrroline-5-carboxylate => L-Proline. L-Proline + NADP+ <=> (S)-1-Pyrroline-5-carboxylate + NADPH + H+ (R01251, EC 1.5.1.2). Catalysed by pyrroline-5-carboxylate reductase: B11Cv2_010440.

## Reaction sequence 6
(1) Carbamoyl phosphate + L-Ornithine => L-Citrulline. Carbamoyl phosphate + L-Ornithine <=> Orthophosphate + L-Citrulline (R01398, EC 2.1.3.3). Catalysed by ornithine carbamoyltransferase: B11Cv2_014050.
(2) L-Citrulline + L-Aspartate => N-(L-Arginino)succinate. ATP + L-Citrulline + L-Aspartate <=> AMP + Diphosphate + N-(L-Arginino)succinate (R01954, EC 6.3.4.5). Catalysed by argininosuccinate synthase: B11Cv2_013230.
(3) N-(L-Arginino)succinate => L-Arginine + Fumarate. N-(L-Arginino)succinate <=> Fumarate + L-Arginine (R01086, EC 4.3.2.1). Catalysed by argininosuccinate lyase: B11Cv2_012560.

## Reaction sequence 7 (genes listed for only part of it)
(1) Pyruvate => (S)-2-Acetolactate. Reaction R00226. No gene is listed for this step.
(2) (S)-2-Acetolactate <=> 3-Hydroxy-3-methyl-2-oxobutanoic acid (R05071, EC 1.1.1.86). Catalysed by ketol-acid reductoisomerase: B11Cv2_007630.
(3) 3-Hydroxy-3-methyl-2-oxobutanoic acid => (R)-2,3-Dihydroxy-3-methylbutanoate. (R)-2,3-Dihydroxy-3-methylbutanoate + NADP+ <=> 3-Hydroxy-3-methyl-2-oxobutanoic acid + NADPH + H+ (R04440, EC 1.1.1.86). Catalysed by ketol-acid reductoisomerase: B11Cv2_007630.
Alternative to steps 2-3: (S)-2-Acetolactate => (R)-2,3-Dihydroxy-3-methylbutanoate. (R)-2,3-Dihydroxy-3-methylbutanoate + NADP+ <=> (S)-2-Acetolactate + NADPH + H+ (R04439, EC 1.1.1.86). Catalysed by ketol-acid reductoisomerase: B11Cv2_007630.
(4) (R)-2,3-Dihydroxy-3-methylbutanoate => 3-Methyl-2-oxobutanoic acid. Reaction R04441. No gene is listed for this step.
(5) 3-Methyl-2-oxobutanoic acid <=> L-Valine. L-Valine + 2-Oxoglutarate <=> 3-Methyl-2-oxobutanoic acid + L-Glutamate (R01214, EC 2.6.1.42). Catalysed by branched-chain amino acid aminotransferase: B11Cv2_006910.
(6) New starting compound: 2-Oxobutanoate => (S)-2-Aceto-2-hydroxybutanoate. Reaction R08648. No gene is listed for this step.
(7) (S)-2-Aceto-2-hydroxybutanoate <=> (R)-3-Hydroxy-3-methyl-2-oxopentanoate (R05069, EC 1.1.1.86). Catalysed by ketol-acid reductoisomerase: B11Cv2_007630.
(8) (R)-3-Hydroxy-3-methyl-2-oxopentanoate => (R)-2,3-Dihydroxy-3-methylpentanoate. (R)-2,3-Dihydroxy-3-methylpentanoate + NADP+ <=> (R)-3-Hydroxy-3-methyl-2-oxopentanoate + NADPH + H+ (R05068, EC 1.1.1.86). Catalysed by ketol-acid reductoisomerase: B11Cv2_007630.
(9) (R)-2,3-Dihydroxy-3-methylpentanoate => (S)-3-Methyl-2-oxopentanoic acid. Reaction R05070. No gene is listed for this step.
(10) (S)-3-Methyl-2-oxopentanoic acid <=> L-Isoleucine. L-Isoleucine + 2-Oxoglutarate <=> (S)-3-Methyl-2-oxopentanoic acid + L-Glutamate (R02199, EC 2.6.1.42). Catalysed by branched-chain amino acid aminotransferase: B11Cv2_006910.

## Reaction sequence 8 (genes listed for only part of it)
(1) Glycerone phosphate <=> D-Glyceraldehyde 3-phosphate. D-Glyceraldehyde 3-phosphate <=> Glycerone phosphate (R01015, EC 5.3.1.1). Catalysed by triosephosphate isomerase (TIM): B11Cv2_007600.
(2) D-Glyceraldehyde 3-phosphate <=> 3-Phospho-D-glyceroyl phosphate. D-Glyceraldehyde 3-phosphate + Orthophosphate + NAD+ <=> 3-Phospho-D-glyceroyl phosphate + NADH + H+ (R01061, EC 1.2.1.12). Catalysed by glyceraldehyde 3-phosphate dehydrogenase (phosphorylating): B11Cv2_011760.
(3) 3-Phospho-D-glyceroyl phosphate <=> 3-Phospho-D-glycerate. ATP + 3-Phospho-D-glycerate <=> ADP + 3-Phospho-D-glyceroyl phosphate (R01512, EC 2.7.2.3). Catalysed by phosphoglycerate kinase: B11Cv2_011750.
(4) 3-Phospho-D-glycerate <=> 2-Phospho-D-glycerate. 2-Phospho-D-glycerate <=> 3-Phospho-D-glycerate (R01518, EC 5.4.2.11). Catalysed by 2,3-bisphosphoglycerate-dependent phosphoglycerate mutase: B11Cv2_010570.
(5) 2-Phospho-D-glycerate <=> Phosphoenolpyruvate. 2-Phospho-D-glycerate <=> Phosphoenolpyruvate + H2O (R00658, EC 4.2.1.11). Catalysed by enolase 1/2/3: B11Cv2_007560.
(6) Phosphoenolpyruvate => Pyruvate. Reaction R00200. No gene is listed for this step.

## Further reactions
Shikimate 3-phosphate => 5-O-(1-Carboxyvinyl)-3-phosphoshikimate. Phosphoenolpyruvate + Shikimate 3-phosphate <=> Orthophosphate + 5-O-(1-Carboxyvinyl)-3-phosphoshikimate (R03460, EC 2.5.1.19). Catalysed by 3-phosphoshikimate 1-carboxyvinyltransferase: B11Cv2_013940.
L-Methionine => S-Adenosyl-L-methionine. Orthophosphate + Diphosphate + S-Adenosyl-L-methionine <=> ATP + L-Methionine + H2O (R00177, EC 2.5.1.6). Catalysed by S-adenosylmethionine synthetase: B11Cv2_000320.
D-Fructose 1,6-bisphosphate <=> D-Glyceraldehyde 3-phosphate. D-Fructose 1,6-bisphosphate <=> Glycerone phosphate + D-Glyceraldehyde 3-phosphate (R01068, EC 4.1.2.13). Catalysed by fructose-bisphosphate aldolase, class I: B11Cv2_011740.
Chorismate <=> Prephenate (R01715, EC 5.4.99.5). Catalysed by chorismate mutase: B11Cv2_012450.
Phenylpyruvate => L-Phenylalanine. L-Phenylalanine + 2-Oxoglutarate <=> Phenylpyruvate + L-Glutamate (R00694, EC 2.6.1.1). Catalysed by aspartate aminotransferase: B11Cv2_009820.
3-(4-Hydroxyphenyl)pyruvate => L-Tyrosine. L-Tyrosine + 2-Oxoglutarate <=> 3-(4-Hydroxyphenyl)pyruvate + L-Glutamate (R00734, EC 2.6.1.1). Catalysed by aspartate aminotransferase: B11Cv2_009820.
D-Ribose 5-phosphate => 5-Phospho-alpha-D-ribose 1-diphosphate. ATP + D-Ribose 5-phosphate <=> AMP + 5-Phospho-alpha-D-ribose 1-diphosphate (R01049, EC 2.7.6.1). Catalysed by ribose-phosphate pyrophosphokinase: B11Cv2_010000.
L-Aspartate <=> Oxaloacetate. L-Aspartate + 2-Oxoglutarate <=> Oxaloacetate + L-Glutamate (R00355, EC 2.6.1.1). Catalysed by aspartate aminotransferase: B11Cv2_009820.
L-Glutamate => L-Glutamine. ATP + L-Glutamate + Ammonia <=> ADP + Orthophosphate + L-Glutamine (R00253, EC 6.3.1.2). Catalysed by glutamine synthetase: B11Cv2_001340, B11Cv2_007070.
Glycine <=> L-Serine. 5,10-Methylenetetrahydrofolate + Glycine + H2O <=> Tetrahydrofolate + L-Serine (R00945, EC 2.1.2.1). Catalysed by glycine hydroxymethyltransferase: B11Cv2_005260.
L-Serine => Pyruvate. L-Serine <=> Pyruvate + Ammonia (R00220, EC 4.3.1.17). Catalysed by L-serine dehydratase: B11Cv2_004660.
(S)-1-Pyrroline-5-carboxylate => L-Proline. L-Proline + NAD+ <=> (S)-1-Pyrroline-5-carboxylate + NADH + H+ (R01248, EC 1.5.1.2). Catalysed by pyrroline-5-carboxylate reductase: B11Cv2_010440.
L-Leucine <=> 4-Methyl-2-oxopentanoate. L-Leucine + 2-Oxoglutarate <=> 4-Methyl-2-oxopentanoate + L-Glutamate (R01090, EC 2.6.1.42). Catalysed by branched-chain amino acid aminotransferase: B11Cv2_006910.

Name of this pathway: Biosynthesis of amino acids - Bartonella sp. 1-1C
KEGG pathway baro01230
Class: Pathway map

## Modules complete in this genome
Ornithine biosynthesis, glutamate => ornithine (M00028)
Citrate cycle, first carbon oxidation, oxaloacetate => 2-oxoglutarate (M00010)
PRPP biosynthesis, ribose-5P => PRPP (M00005)
Pentose phosphate pathway, non-oxidative phase, fructose-6P => ribose-5P (M00007)
Proline biosynthesis, glutamate => proline (M00015)
Lysine biosynthesis, succinyl-DAP pathway, aspartate => lysine (M00016)
Arginine biosynthesis, ornithine => arginine (M00844)
